1395589.3 (emmamglass/PATHGENN), a genome-scale metabolic model of Leptospira interrogans serovar Linhai str. 56609: subsystems with one or two reactions
The model file names no subsystems; reactions are grouped by the subsystem or pathway that their identifiers have in BiGG, VMH, KEGG or MetaCyc, so a group may be only a fragment of its pathway.
The model names genes by KEGG entries, such as lil:LA_2886. These are probably homologs, not this organism's own genes.

pyruvate fermentation to acetate and lactate I
1. Pyruvate Dehydrogenase, EC 1.2.1.-, 1.2.1.M10, 1.2.4.1
   CoA + NAD + Pyruvate <-> Acetyl-CoA + NADH + CO2  (cytosol)
   Genes: lil:LA_2886 or pfe:PSF113_3716 or lis:LIL_11147 or sen:SACE_4756 or lil:LA_2115 or lil:LA_2009 or lis:LIL_12022 or lis:LIL_12020

superpathway of cytosolic glycolysis (plants), pyruvate dehydrogenase and TCA cycle
1. 2-Oxoglutarate dehydrogenase complex, EC 1.2.1.M9, 1.2.4.2, 1.8.1.4
   2-Oxoglutarate + NAD + CoA <-> Succinyl-CoA + NADH + CO2  (cytosol)
   Genes: lil:LA_2886 or lis:LIL_11147 or lis:LIL_11146 or lis:LIL_11148 or lil:LA_2115

D-Alanine metabolism
1. ALAR, EC 5.1.1.1
   L-Alanine <-> D-Alanine  (cytosol)
   Genes: lic:LIC_20241
2. ALAALAr, EC 6.3.2.4
   2 D-Alanine + ATP -> Ala-Ala + ADP + Phosphate + H+  (cytosol)
   Genes: ccro:CMC5_022300 or lil:LA_2058 or lis:LIL_11428

Biosynthesis of vancomycin group antibiotics
1. rxn04480
   Pyridoxamine phosphate + dTDP 1-ester with (6R)-5,6-dihydro-4-hydroxy-6-methyl-5-oxo-2H-pyran <-> Pyridoxal phosphate + dTDP-3-amino-2,3,6-trideoxy-D-threo-hexopyranos-4-ulose  (cytosol)
   Genes: brad:BF49_6200 or aoz:HUE56_00815 or pvd:CFBP1590__4426
2. rxn04482
   (S)-4-Hydroxymandelate + FMN <-> 4-Hydroxybenzoylformate + FMNH2  (cytosol)
   Genes: dfg:B0537_05970

Polyketide sugar unit biosynthesis
1. Dtdp-3-Amino-3,4,6-Trideoxy-D-Glucose:2-Oxoglutarate Aminotransferase, EC 2.6.1.-
   dTDP-3-oxo-4,6-dideoxy-D-glucose + L-Glutamate <-> dTDP-3-amino-3,4,6-trideoxy-D-glucose + 2-Oxoglutarate  (cytosol)
   Genes: brad:BF49_6200 or aoz:HUE56_00815 or pvd:CFBP1590__4426
2. S-Adenosyl-L-Methionine:Dtdp-3-Amino-3,6-Dideoxy-Alpha-D-Glucopyranose 3-N,N-Dimethyltransferase, EC 2.1.1.235
   dTDP-3-amino-3,6-dideoxy-D-glucose + 2 S-Adenosyl-L-methionine -> dTDP-D-mycaminose + 2 S-Adenosyl-homocysteine + 2 H+  (cytosol)
   Genes: samb:SAM23877_5630

Steroid hormone biosynthesis
1. Estrone 3-sulfate sulfohydrolase, EC 3.1.6.1, 3.1.6.2
   Estrone 3-sulfate + H2O -> Estrone + Sulfate + H+  (cytosol)
   Genes: alus:STSP2_02144 or meku:HUW50_24170 or vir:X953_15095

Penicillin and cephalosporin biosynthesis
1. Penicillin amidohydrolase, EC 3.5.1.11
   Penam + H2O <-> Carboxylic acid + 6-Aminopenicillanate  (cytosol)
   Genes: lil:LA_0330
2. Cephalosporin-C acetylhdrolase, EC 3.1.1.41
   Cephalosporin C + H2O <-> Deacetylcephalosporin C + Acetate + H+  (cytosol)
   Genes: lkm:EFP84_03100

Biosynthesis of unsaturated fatty acids
1. rxn07573, EC 1.1.1.-
   3-Oxostearoyl-CoA + NADPH + H+ <-> 3-Hydroxystearoyl-CoA + NADP  (cytosol)
   Genes: lis:LIL_20102 or dwd:DSCW_59070 or wfu:AXE80_01330 or lil:LB_082 or spoa:EQM13_17665 or ock:EXM22_00360 or lil:LA_3484 or lil:LA_0020 or das:Daes_1968 or pola:BXQ17_06285 or shv:AAT16_01780 or lil:LA_2324 or gsb:GSUB_07665 or phc:BBI08_16515 or vdi:Vdis_2463 or lis:LIL_20108

Styrene degradation
1. Acrylamidase, EC 3.5.1.4
   Acrylamide + H2O -> Acrylate + NH3  (cytosol)
   Genes: lagg:B0E33_10030 or fbt:D770_25305 or lic:LIC_12392

N-Glycan biosynthesis
1. GDPmannose:dolichyl-phosphate O-beta-D-mannosyltransferase, EC 2.4.1.83
   Dolichyl phosphate + H+ + GDP-mannose <-> Dolichyl phosphate D-mannose + GDP  (cytosol)
   Genes: dov:DSCO28_00810 or fnu:FN1094 or mag:amb1082 or asz:ASN_1158
2. Dolichyl-phosphate beta-glucosyltransferase, EC 2.4.1.117
   UDP-glucose + H+ + Dolichyl phosphate <-> Dolichyl beta-D-glucosyl phosphate + UDP  (cytosol)
   Genes: ttr:Tter_0104

Ethylbenzene degradation
1. R05506, EC 2.3.1.-, 2.3.1.16
   Benzoyl acetyl-CoA + CoA <-> Benzoyl-CoA + Acetyl-CoA  (cytosol)
   Genes: lis:LIL_13378 or lis:LIL_11435

S-methyl-5'-thioadenosine degradation III
1. S-Methyl-5'-Thioadenosine Amidohydrolase, EC 3.5.4.31
   H2O + H+ + 5-Methylthioadenosine <-> 5'-Deoxy-5'-methylthioinosine + NH3  (cytosol)
   Genes: lic:LIC_10270

Aminoacyl-tRNA biosynthesis
1. Glu-Trna(Gln):L-Glutamine Amido-Ligase(Adp-Forming), EC 6.3.5.7
   Glu-tRNA(Gln) + H2O + ATP + L-Glutamine <-> Gln-tRNA(Gln) + ADP + Phosphate + L-Glutamate + H+  (cytosol)
   Genes: lil:LA_2508 or lis:LIL_11584 or lis:LIL_10221
2. Asp-tRNA(Asn):L-glutamine amido-ligase (ADP-forming), EC 6.3.5.6
   Asn-tRNA(Asn) + ADP + Phosphate + L-Glutamate + 2 H+ <-> Asp-tRNA(Asn) + H2O + ATP + L-Glutamine  (cytosol)
   Genes: lil:LA_2508 or lis:LIL_11584 or lis:LIL_10221

Arachidonic acid metabolism
1. Glutathione: 15-HPETE oxidoreductase, EC 1.11.1.9
   2 GSH + 15(S)-HPETE -> Oxidized glutathione + 15(S)-HETE + H2O  (cytosol)
   Genes: lis:LIL_13546 or lis:LIL_10968
2. Glutathione: 5-HPETE oxidoreductase, EC 1.11.1.9
   5(S)-HPETE + 2 GSH -> 5-HETE + H2O + Oxidized glutathione  (cytosol)
   Genes: lis:LIL_13546 or lis:LIL_10968

superpathway of (Kdo)2-lipid A biosynthesis
1. D-Arabinose-5-Phosphate Aldose-Ketose-Isomerase, EC 5.3.1.13
   D-Ribulose5-phosphate <-> D-Arabinose5-phosphate  (cytosol)
   Genes: bmar:HF888_03850 or meku:HUW50_06710 or lis:LIL_10042

dTDP-3-acetamido-alpha-D-fucose biosynthesis
1. Dtdp-3-Amino-3,6-Dideoxy-Alpha-D-Galactopyranose:2-Oxoglutarate Aminotransferase, EC 2.6.1.90
   dTDP-3-amino-3,6-dideoxy-alpha-D-galactopyranose + 2-Oxoglutarate <-> TDP-3-keto-6-deoxy--alphaD-galactose + L-Glutamate  (cytosol)
   Genes: ag:AAS55722
2. Dtdp-4-Dehydro-6-Deoxy-Alpha-D-Glucopyranose:Dtdp-3-Dehydro-6-Deoxy-Alpha-D-Galactopyranose Isomerase, EC 5.3.2.3
   dTDP-4-oxo-6-deoxy-D-glucose <-> TDP-3-keto-6-deoxy--alphaD-galactose  (cytosol)
   Genes: ag:AAS55720

Kdo transfer to lipid IVA III (Chlamydia)
1. Cmp-3-Deoxy-D-Manno-Oct-2-Ulosonate:(Kdo)2-Lipid Iva 3-Deoxy-D-Manno-Oct-2-Ulosonate Transferase [(2->8) Glycosidic Bond-Forming], EC 2.4.99.14
   CMP-KDO + kdo2-lipid iva <-> Kdo3-lipid IVA + CMP + H+  (cytosol)
   Genes: lil:LA_1477 or hhl:Halha_2401 or abg:Asbog_01676

superpathway of seleno-compound metabolism
1. O3-Acetyl-L-serine acetate-lyase (adding hydrogen sulfide), EC 2.5.1.47
   Selenide + O-Acetyl-L-serine <-> Selenocysteine + Acetate  (cytosol)
   Genes: lil:LA_2097 or lil:LA_1719

Naphthalene degradation
1. Alcohol:Nad+ Oxidoreductase, EC 1.1.1.1
   (2-Naphthyl)methanol + NAD <-> 2-Naphthaldehyde + NADH + H+  (cytosol)
   Genes: lil:LA_0325 or lic:LIC_11357 or tpe:Tpen_1516 or lil:LA_3354 or bxe:Bxe_C1266 or lic:LIC_11586
2. 1-Hydroxymethylnaphthalene:Nad+ Oxidoreductase, EC 1.1.1.1
   1-Naphthalenemethanol + NAD <-> 1-Naphthaldehyde + NADH + H+  (cytosol)
   Genes: lil:LA_0325 or lic:LIC_11357 or tpe:Tpen_1516 or lil:LA_3354 or bxe:Bxe_C1266 or lic:LIC_11586

Retinol metabolism
1. Retinol Dehydrogenase, EC 1.1.1.1, 1.1.1.105
   Retinol + NAD <-> Retinal + NADH + H+  (cytosol)
   Genes: lil:LA_0325 or lic:LIC_11357 or tpe:Tpen_1516 or lil:LA_3354 or bxe:Bxe_C1266 or lic:LIC_11586

beta-alanine biosynthesis II
1. Propionate--Coa Ligase, EC 6.2.1.1, 6.2.1.17
   ATP + CoA + Propionate -> PPi + AMP + H+ + Propionyl-CoA  (cytosol)
   Genes: lis:LIL_13507

unsaturated, even numbered fatty acid beta-oxidation
1. Atech2, EC 4.2.1.119, 4.2.1.17, 4.2.1.55
   3-Hydroxybutanoyl-CoA <-> H2O + Crotonyl-CoA  (cytosol)
   Genes: lis:LIL_10573 or lie:LIF_A2699 or lil:LA_1032

Biosynthesis of ansamycins
1. 1-deoxy-1-imino-D-erythrose 4-phosphate synthase, EC 2.2.1.1
   Aminofructose 6-phosphate + ribose-5-phosphate <-> Iminoerythrose 4-phosphate + Sedoheptulose7-phosphate  (cytosol)
   Genes: lis:LIL_12318 or lil:LA_2632 or lil:LA_3219 or lic:LIC_12194

Carbon fixation in photosynthetic organisms
1. Transketolase, Putative, EC 2.2.1.1
   D-fructose-6-phosphate + Glyceraldehyde3-phosphate <-> D-Xylulose5-phosphate + D-Erythrose4-phosphate  (cytosol)
   Genes: lis:LIL_12318 or lil:LA_2632 or lil:LA_3219 or lic:LIC_12194
2. Sedoheptulose 1,7-Bisphosphate D-Glyceraldehyde-3-Phosphate-Lyase, EC 4.1.2.-, 4.1.2.13
   Glycerone-phosphate + D-Erythrose4-phosphate <-> Sedoheptulose 1,7-bisphosphate  (cytosol)
   Genes: lil:LA_1532

enterobacterial common antigen biosynthesis
1. Udp-N-Acetyl-D-Glucosamine:Undecaprenyl-Phosphate N-Acetyl-D-Glucosamine Phosphotransferase, EC 2.7.8.33
   UDP-N-acetylglucosamine + Undecaprenylphosphate <-> Undecaprenyl diphospho N-acetyl-glucosamine + UMP  (cytosol)
   Genes: gur:Gura_3046 or lis:LIL_10925

Synthesis and degradation of ketone bodies
1. Hydroxymethylglutaryl Coenzyme A Lyase, EC 4.1.3.4
   HMG-CoA -> Acetoacetate + Acetyl-CoA  (cytosol)
   Genes: lis:LIL_12869
2. Succinyl-Coa:Acetoacetate Coa-Transferase, EC 2.8.3.5
   Acetoacetate + Succinyl-CoA <-> Succinate + Acetoacetyl-CoA  (cytosol)
   Genes: lil:LA_1424

Biosynthesis of 12-, 14- and 16-membered macrolides
1. S-Adenosyl-L-Methionine:Erythromycin-C 3''-O-Methyltransferase, EC 2.1.1.254
   Abomacetin + S-Adenosyl-homocysteine + H+ <-> Erythromycin C + S-Adenosyl-L-methionine  (cytosol)
   Genes: sen:SACE_0728
2. S-Adenosyl-L-Methionine:Erythromycin-D 3''-O-Methyltransferase, EC 2.1.1.254
   Erythromycin B + S-Adenosyl-homocysteine + H+ <-> Erythromycin D + S-Adenosyl-L-methionine  (cytosol)
   Genes: sen:SACE_0728

Xylene degradation
1. 2-Hydroxy-5-Methyl-Cis,Cis-Muconate 2-Oxo-5-Methyl-Cis-Muconate Isomerase, EC 5.3.2.-
   2-Hydroxy-5-methyl-cis,cis-muconate <-> 2-Oxo-5-methyl-cis-muconate  (cytosol)
   Genes: lic:LIC_11585

Ether lipid metabolism
1. R07385, EC 3.1.4.4
   Plasmenylethanolamine + H2O <-> 2-Acyl-1-(1-alkenyl)-sn-glycero-3-phosphate + H+ + Aminoethanol  (cytosol)
   Genes: weo:ASM33_05685 or fsi:Flexsi_0525

Butirosin and neomycin biosynthesis
1. FMNH2:NAD+ oxidoreductase, EC 1.5.1.-, 1.5.1.29, 1.5.1.39
   FMNH2 + NAD <-> NADH + FMN + H+  (cytosol)
   Genes: lje:BUE77_07795
2. FMN reductase, EC 1.5.1.-, 1.5.1.29, 1.5.1.38
   NADPH + FMN + H+ <-> NADP + FMNH2  (cytosol)
   Genes: ter:Tery_3252

Caprolactam degradation
1. N-cyclohexylformamide hydro-lyase, EC 4.2.1.103
   N-Cyclohexylformamide + H+ <-> Cyclohexyl isocyanide + H2O  (cytosol)
   Genes: mym:A176_005178 or lie:LIF_A0444

Cyanoamino acid metabolism
1. (5-Glutamyl)-peptide:amino-acid 5-glutamyltransferase, EC 2.3.2.2
   L-3-Cyanoalanine + L-Glutamate <-> gamma-Glutamyl-beta-cyanoalanine + H2O  (cytosol)
   Genes: lil:LA_2105

Taurine and hypotaurine metabolism
1. (5-L-Glutamyl)-Peptide:Taurine 5-Glutamyltransferase, EC 2.3.2.2
   Taurine + (5-L-Glutamyl)-peptide <-> 5-Glutamyl-taurine + Peptide  (cytosol)
   Genes: lil:LA_2105
2. Acetate Kinase (Ec:2.7.2.1), EC 2.7.2.15
   ATP + Acetate <-> ADP + Acetylphosphate  (cytosol)
   Genes: achr:C2U31_11105

glycerol degradation V
1. Phosphoenolpyruvate:glycerone phosphotransferase, EC 2.7.1.121
   Glycerone + Phosphoenolpyruvate -> Pyruvate + Glycerone-phosphate  (cytosol)
   Genes: arca:HC352_05765

C5-Branched dibasic acid metabolism
1. Itaconate--CoA ligase (ADP-forming), EC 6.2.1.5
   Itaconate + ATP + CoA <-> Itaconyl-CoA + ADP + Phosphate  (cytosol)
   Genes: lil:LA_1102 or lil:LA_1101

Glycosphingolipid biosynthesis - ganglio series
1. N-Acetyl-D-galactosaminyl-(N-acetylneuraminyl)-D-galactosyl-D- glucosylceramide N-acetylhexosaminohydrolase, EC 3.2.1.52
   GM2 + H2O <-> N-Acetyl-beta-D-galactosamine + GM3  (cytosol)
   Genes: fbe:FF125_09250

benzoyl-CoA degradation I (aerobic)
1. Benzoyl-Coa,Nadph:Oxygen Oxidoreductase (2,3-Hydroxylating), EC 1.14.12.21, 1.14.13.208
   NADPH + O2 + H+ + Benzoyl-CoA -> 2,3-Dihydro-2,3-dihydroxybenzoyl-CoA + H2O + NADP  (cytosol)
   Genes: azr:CJ010_18915

Biosynthesis of type II polyketide products
1. R09354
   Plicamycin -> 4'-keto-mithramycin + 2 H+  (cytosol)
   Genes: ag:CAK50787
2. rxn04550, EC 2.4.1.-
   dTDP-beta-D-mycarose + Premithramycin A2' <-> Premithramycin A3 + dTDP  (cytosol)
   Genes: ag:CAK50784

molybdenum cofactor biosynthesis
1. ATP:molybdopterin adenylyltransferase, EC 2.7.7.75
   Molybdopterin + ATP <-> 5'-O-{[({[(5aR,8R,9aR)-2-amino-4-oxo-6-sulfanyl-7-sulfido-3,5,5a,8,9a,10-hexahydro-4H-pyrano[3,2-g]pteridin-8-yl]methoxy}phosphinato)oxy]phosphinato}adenosine + PPi  (cytosol)
   Genes: rpne:NCTC8284_03738
2. Adenylyl-Molybdopterin:Molybdate Molybdate Transferase (Amp-Forming), EC 2.10.1.1
   Molybdate + H+ + 5'-O-{[({[(5aR,8R,9aR)-2-amino-4-oxo-6-sulfanyl-7-sulfido-3,5,5a,8,9a,10-hexahydro-4H-pyrano[3,2-g]pteridin-8-yl]methoxy}phosphinato)oxy]phosphinato}adenosine <-> Mo-molybdopterin + H2O + AMP  (cytosol)
   Genes: iva:Isova_2221 or aai:AARI_04680

Lysine degradation
1. L-Lysine 2,3-aminomutase, EC 5.4.3.2
   L-Lysine <-> L-beta-Lysine  (cytosol)
   Genes: lis:LIL_11427 or lis:LIL_20244

Toluene degradation
1. rxn03867, EC 2.3.1.-, 2.3.1.M17
   Benzoylsuccinyl-CoA + CoA <-> Succinyl-CoA + Benzoyl-CoA  (cytosol)
   Genes: gme:Gmet_1528

Primary bile acid biosynthesis
1. 3alpha,7alpha-dihydroxy-5beta-cholestanoyl-CoA 25-epimerase, EC 5.1.99.4
   (25R)-3alpha,7alpha-Dihydroxy-5beta-cholestanoyl-CoA <-> (25S)-3alpha,7alpha-Dihydroxy-5beta-cholestanoyl-CoA  (cytosol)
   Genes: lie:LIF_A2534
2. 3alpha,7alpha,12alpha-trihydroxy-5beta-cholestan-26-oyl-CoA25-epimerase, EC 5.1.99.4
   (25R)-3alpha,7alpha,12alpha-Trihydroxy-5beta-cholestan-26-oyl-CoA <-> (25S)-3alpha,7alpha,12alpha-Trihydroxy-5beta-cholestan-26-oyl-CoA  (cytosol)
   Genes: lie:LIF_A2534

cyanate degradation
1. Carbonic acid hydro-lyase, EC 4.2.1.1
   H+ + H2CO3 <-> H2O + CO2  (cytosol)
   Genes: lis:LIL_13103

Phosphonate and phosphinate metabolism
1. 1-carboxyvinyl carboxyphosphonate phosphorylmutase, EC 2.7.8.23
   Carboxyphosphonoenolpyruvate <-> Carboxyphosphonopyruvate  (cytosol)
   Genes: ag:CAA48139
2. carboxyphosphonopyruvate carboxy-lyase, EC 2.7.8.23
   Carboxyphosphonopyruvate + H+ <-> (Hydroxyphosphinyl)pyruvate + CO2  (cytosol)
   Genes: ag:CAA48139

4-hydroxyphenylacetate degradation
1. 4-Hydroxy-2-Oxo-Heptandioate Succinate Semialdehyde-Lyase (Pyruvate-Forming), EC 4.1.2.-, 4.1.2.52
   4-Hydroxy-2-ketopimelate <-> Pyruvate + 4-Oxobutanoate  (cytosol)
   Genes: mvz:myaer102_12110

Indole alkaloid biosynthesis
1. 3-alpha(S)-Strictosidine tryptamine-lyase, EC 4.3.3.2
   Secologanin + Tryptamine -> Strictosidine + H2O  (cytosol)
   Genes: lis:LIL_13471

L-proline biosynthesis II (from arginine)
1. L-Citrulline N5-carbamoyldihydrolase, EC 3.5.1.20
   H2O + 2 H+ + Citrulline -> CO2 + NH3 + Ornithine  (cytosol)

superpathway of phospholipid biosynthesis I (bacteria)
1. Acyl-Coa:Sn-Glycerol-3-Phosphate 1-O-Acyltransferase, EC 2.3.1.15
   Glycerol-3-phosphate + strcoa -> CoA + 1-octadecanoyl-sn-glycerol 3-phosphate  (cytosol)

L-leucine degradation I
1. 4-Methyl-2-Oxopentanoate:Nad+ Oxidoreductase (Coa-Mehtylpropanoylating), EC 1.2.1.25
   NAD + CoA + 4MOP -> Isovaleryl-CoA + NADH + CO2  (cytosol)

iron reduction and absorption
1. RXN-9458.ce
   2 Fe2+ [extracellular] -> 2 Fe2+ [cytosol]